Fructose and mannose metabolism in Enterococcus faecalis ATCC 10100
Subsystem of AGORA2 Enterococcus faecalis ATCC 10100, a genome-scale metabolic model of Enterococcus faecalis ATCC 10100, version 2.01. It holds 21 reactions and 32 genes.

1. ATP:erythritol 4-phosphotransferase (ETLPT)
   ATP + Erythritol <=> ADP + D-Erythritol 4-phosphate  (cytosol)
   Genes: WOW_RS12505 or WP_002357138.1

2. Fructose-2, 6-Bisphosphate 2-Phosphatase (FBP26), EC 3.1.3.46
   beta-D-fructofuranose 2,6-bisphosphate(4-) + H2O => D-Fructose 6-phosphate + phosphate  (cytosol)
   Genes: WOW_RS03950 or WP_002386325.1

3. ADP:D-fructose-6-phosphate 1-phosphotransferase (ADP1P)
   ADP + D-Fructose 6-phosphate <=> AMP + D-Fructose 1,6-bisphosphate + H+  (cytosol)
   Genes: WOW_RS16525 or WP_002365270.1

4. ITP:D-fructose-6-phosphate 1-phosphotransferase (ITPF6PT)
   D-Fructose 6-phosphate + ITP(3-) <=> D-Fructose 1,6-bisphosphate + H+ + IDP(3-)  (cytosol)
   Genes: WOW_RS06895

5. mannitol-1-phosphate 5-dehydrogenase (M1PD), EC 1.1.1.17
   D-Mannitol 1-phosphate + NAD+ <=> D-Fructose 6-phosphate + H+ + NADH  (cytosol)
   Genes: (WOW_RS05225 or WP_002355280.1) or (WOW_RS05225 or WP_002355280.1)

6. Mannose-6-Phosphate Isomerase (MAN6PI), EC 5.3.1.8
   D-Mannose 6-phosphate <=> D-Fructose 6-phosphate  (cytosol)
   Genes: WP_002359619.1 or WOW_RS14800

7. sorbitol-6-phosphate dehydrogenase (SBTPD), EC 1.1.1.140
   NAD+ + D-Sorbitol 6-phosphate <=> D-Fructose 6-phosphate + H+ + NADH  (cytosol)
   Genes: (WOW_RS03555 or WP_002364609.1) or (WP_002364609.1 or WOW_RS03555)

8. UTP:D-Fructose-6-Phosphate 1-Phosphotransferase (r0191)
   D-Fructose 6-phosphate + UTP => D-Fructose 1,6-bisphosphate + H+ + UDP  (cytosol)
   Genes: WOW_RS06895

9. Fucokinase (FK), EC 2.7.1.52
   ATP + L-fucose => ADP + L-Fucose 1-phosphate + H+  (cytosol)
   Genes: WOW_RS06790 or WP_002363177.1 or WP_002361246.1 or WOW_RS06575

10. Hexokinase (D-Mannose:ATP) (HEX4), EC 2.7.1.1, 2.7.1.7
   ATP + D-Mannose => ADP + H+ + D-Mannose 6-phosphate  (cytosol)

11. Phosphomannomutase (PMANM), EC 5.4.2.8
   D-Mannose 1-phosphate <=> D-Mannose 6-phosphate  (cytosol)
   Genes: WOW_RS14235

12. L-rhamnose isomerase (RMI), EC 5.3.1.14
   L-Rhamnose <=> L-Rhamnulose  (cytosol)
   Genes: (WOW_RS05325 or WP_002364951.1) or (WOW_RS05325 or WP_002364951.1)

13. rhamnulokinase (RMK), EC 2.7.1.5
   ATP + L-Rhamnulose => ADP + H+ + L-Rhamnulose 1-phosphate  (cytosol)
   Genes: WOW_RS05320 or WP_002364952.1

14. Rhamnulose-1-phosphate aldolase (RMPA), EC 4.1.2.19
   L-Rhamnulose 1-phosphate <=> Dihydroxyacetone phosphate + (S)-lactaldehyde  (cytosol)
   Genes: WOW_RS05330 or WP_010829360.1

15. D-Fructose 1-Phosphate D-Glyceraldehyde-3-Phosphate-Lyase (FBA2), EC 4.1.2.13
   D-Fructose 1-phosphate <=> Dihydroxyacetone phosphate + D-Glyceraldehyde  (cytosol)
   Genes: WOW_RS09330

16. Triokinase (TRIOK), EC 2.7.1.28
   ATP + D-Glyceraldehyde => ADP + Glyceraldehyde 3-phosphate + H+  (cytosol)
   Genes: WP_002356517.1 or WOW_RS15055

17. salicylaldehyde:NAD+ oxidoreductase (SCALDOR)
   H2O + NAD+ + Salicylaldehyde <=> 2 H+ + NADH + Salicylic acid, o-Hydroxybenzoic acid  (cytosol)
   Genes: WOW_RS09385 or WP_002381968.1

18. xylose isomerase (XYLI2), EC 5.3.1.5
   D-glucose <=> D-Fructose  (cytosol)
   Genes: WP_002365621.1 or WOW_RS10595

19. Hexokinase (D-Fructose:ATP) (HEX7), EC 2.7.1.1, 2.7.1.4
   ATP + D-Fructose => ADP + D-Fructose 6-phosphate + H+  (cytosol)

20. Ketohexokinase (KHK), EC 2.7.1.3
   ATP + D-Fructose => ADP + D-Fructose 1-phosphate + H+  (cytosol)
   Genes: WOW_RS04280

21. UTP:D-Tagatose 6-phosphate 1-phosphotransferase (r0612)
   D-Tagatose 6-phosphate + UTP <=> H+ + D-Tagatose 1,6-biphosphate + UDP  (cytosol)
   Genes: WOW_RS06895